One subsystem of Path2Models BMID000000142452, a genome-scale metabolic model of Paenibacillus mucilaginosus K02: 8 reactions and 17 genes.
The model assigns no subsystems; reactions are grouped by the KEGG pathway of their KEGG reaction, so a group may be only a fragment of its pathway. Arrows are two-way because the pipeline did not curate directions.

- Oleoyl-[acyl-carrier protein] + 2 H2O + an oxidized electron acceptor ⇌ Octadecanoyl-[acyl-carrier protein] + AH2 + dioxygen in the intracellular. Acyl-[acyl-carrier-protein],hydrogen-donor:oxygen oxidoreductase (EC 1.14.19.2), encoded by B2K_01300.
- H(+) + NADH(2-) + (2E)-Octadecenoyl-[acp] ⇌ Octadecanoyl-[acyl-carrier protein] + NAD(+) in the intracellular. R07765 (EC 1.3.1.93), encoded by B2K_02525.
- 2 H(+) + 2 ferrocytochrome b5 + stearoyl-CoA(4-) + dioxygen ⇌ 2 ferricytochrome b5 + 2 H2O + oleoyl-CoA(4-) in the intracellular. steroyl-CoA,hydrogen-donor:oxygen oxidoreductase (EC 1.14.19.1), encoded by B2K_01300.
- H2O + (2E)-Octadecenoyl-[acp] ⇌ 3-Hydroxyoctadecanoyl-[acp] in the intracellular. R07764 (EC 4.2.1.134), encoded by B2K_00380.
- H(+) + 3-Oxostearoyl-[acp] + NADPH ⇌ 3-Hydroxyoctadecanoyl-[acp] + NADP(+) in the intracellular. R07763 (EC 1.1.1.100), encoded by B2K_05730 or B2K_08530 or B2K_11280 or B2K_20290 or B2K_21705 or B2K_26360 or B2K_26895 or B2K_29910 or B2K_37340.
- H(+) + 3-oxooctadecanoyl-CoA(4-) + NADPH ⇌ 3-hydroxyoctadecanoyl-CoA(4-) + NADP(+) in the intracellular. R07759 (EC 1.1.1.-, 1.1.1.211, 1.1.1.330), encoded by B2K_05730 or B2K_08530 or B2K_11280 or B2K_20290 or B2K_21705 or B2K_26360 or B2K_26895 or B2K_29910 or B2K_37340.
- CO(2) + 3-Oxostearoyl-[acp] + holo-[acyl-carrier protein] ⇌ carboxyacetyl-[acyl-carrier protein] + palmitoyl-[acyl-carrier protein] in the intracellular. R07762 (EC 2.3.1.179, 2.3.1.199, 2.3.1.41), encoded by B2K_20280 or B2K_23620 or B2K_26885.
- H2O + palmitoyl-CoA ⇌ H(+) + palmitate + CoA in the intracellular. Palmitoyl-CoA hydrolase (EC 3.1.2.2, 3.1.2.22), encoded by B2K_28960 or B2K_30235.

Subsystem: Biosynthesis of unsaturated fatty acids